Path2Models BMID000000140277: Glycosaminoglycan degradation
Organism: Streptomyces violaceusniger Tu 4113
4 reactions and 5 genes.
The model assigns no subsystems; reactions are grouped by the KEGG pathway of their KEGG reaction, so a group may be only a fragment of its pathway. Arrows are two-way because the pipeline did not curate directions.

1. MNXR17586_i, EC 3.2.1.35
   H2O + MNXM9283 <=> N-Acetylgalactosamine + MNXM9321  (intracellular)
   Genes: Strvi_5205 or Strvi_7941
   KEGG R07824

2. MNXR60523_i, EC 3.2.1.35
   H2O + MNXM7898 <=> MNXM9321 + N-Acetylgalactosamine 4-sulfate  (intracellular)
   Genes: Strvi_5205 or Strvi_7941
   KEGG R07825

3. R07809_c (MNXR17571_i), EC 3.2.1.52
   H2O + MNXM9280 <=> N-acetyl-D-galactosamine + MNXM9325  (intracellular)
   Genes: Strvi_8101 or Strvi_8302 or Strvi_8613
   KEGG R07809

4. R07810_c (MNXR17572_i), EC 3.2.1.52
   H2O + MNXM7904 <=> N-acetyl-D-galactosamine + MNXM9325  (intracellular)
   Genes: Strvi_8101 or Strvi_8302 or Strvi_8613
   KEGG R07810